MegaModel for ASV00041;seqs=738577;samples=964 from 1 members (ModelSEED/MicrobiomeNotebooks): COA SYNTHESIS
Organism: an organism or community that the file does not name
3 reactions and 3 genes.
The model file names no subsystems; reactions are grouped by the subsystem or pathway that their identifiers have in BiGG, VMH, KEGG or MetaCyc, so a group may be only a fragment of its pathway.

1. 2 dehydropantoate 2 reductase, EC 1.1.1.169
   2-Dehydropantoate + H+ + NADPH <-> (R)-Pantoate + NADP+  (cytosol)
   Genes: C8D73_RS03475
   MetaNetX MNXR1788

2. Phosphopantetheine Adenylyltransferase (Ec 2.7.7.3)
   ATP + H+ + Pantetheine 4-phosphate -> Dephospho-CoA + Diphosphate  (cytosol)
   Genes: C8D73_RS02445
   MetaNetX MNXR4514

3. (R)-4-Phosphopantothenate:L-Cysteine Ligase Ec:6.3.2.5
   D-4-Phosphopantothenate + CTP + L-cysteine -> N-((R)-4-Phosphopantothenoyl)-L-cysteine + CMP + H+ + Diphosphate  (cytosol)
   Genes: C8D73_RS00840
   MetaNetX MNXR4400